One subsystem of KBase model GCF_001274895.1, a genome-scale metabolic model of Corynebacterium lactis RW2-5: 3 reactions and 3 genes.
The model file names no subsystems; reactions are grouped by the subsystem or pathway that their identifiers have in BiGG, VMH, KEGG or MetaCyc, so a group may be only a fragment of its pathway.

1. H2Ot5
   H2O [cytosol] -> H2O [extracellular space]

2. GLUt2
   L-Glutamate [extracellular space] + H+ [extracellular space] <-> L-Glutamate [cytosol] + H+ [cytosol]
   Genes: CLAC_RS08200 and CLAC_RS08060

3. L-lysine transport out via proton antiport reversible
   L-Lysine [cytosol] + H+ [extracellular space] <-> L-Lysine [extracellular space] + H+ [cytosol]
   Genes: CLAC_RS02645

Subsystem: Transport, Vacuolar